One subsystem of Mergem of iABA974 (mergem v1.1.0) (AzizBenA/iABA974_SoF1_GEM), a genome-scale metabolic model of an organism or community that the file does not name: 14 reactions and 15 genes.
The model file names no subsystems; reactions are grouped by the subsystem or pathway that their identifiers have in BiGG, VMH, KEGG or MetaCyc, so a group may be only a fragment of its pathway.

1. Homoserine O trans acetylase, EC 2.3.1.31
   Acetyl-CoA + L-Homoserine → O Acetyl L homoserine + CoA  (cytosol)
   Genes: AAFOLC_01595 or AAFOLC_15335 or (AAFOLC_01590 and AAFOLC_01595)
   Rhea 13701, 13702; KEGG R01776; MetaNetX MNXR100736, MNXR145260

2. O acetylhomoserine  thiol  lyase, EC 2.5.1.49
   O Acetyl L homoserine + Hydrogen sulfide → Acetate + H+ + L-Homocysteine  (cytosol)
   Genes: AAFOLC_15335
   Rhea 27822, 27823; KEGG R01287; MetaNetX MNXR95631, MNXR152923

3. Adenosylhomocysteinase, EC 3.3.1.1
   S-Adenosyl-L-homocysteine + H2O ⇌ Adenosine + L-Homocysteine  (cytosol)
   Genes: AAFOLC_05865
   Rhea 21708, 21709; KEGG R00192; MetaNetX MNXR95492, MNXR190611

4. Homocysteine S-methyltransferase, EC 2.1.1.10
   S-Adenosyl-L-methionine + L-Homocysteine → S-Adenosyl-L-homocysteine + H+ + L-Methionine  (cytosol)
   Genes: AAFOLC_02750
   Rhea 21820, 21821; KEGG R00650; MetaNetX MNXR100577, MNXR101555

5. Methionine adenosyltransferase, EC 2.5.1.6
   ATP + H2O + L-Methionine → S-Adenosyl-L-methionine + Phosphate + Diphosphate  (cytosol)
   Genes: AAFOLC_03235
   Rhea 21080, 21081; KEGG R00177; MetaNetX MNXR101407, MNXR188373

6. Methionine oxidation (spontaneous)
   Hydrogen peroxide + L-Methionine → H2O + L-Methionine Sulfoxide  (cytosol)
   Genes: none (spontaneous)
   MetaNetX MNXR101479, MNXR189721

7. L-methionine-S-oxide reductase, EC 1.8.4.13, 1.8.4.14
   L-Methionine Sulfoxide + Reduced thioredoxin → H2O + L-Methionine + Oxidized thioredoxin  (cytosol)
   Genes: AAFOLC_05110 or AAFOLC_06860 or AAFOLC_18240 or AAFOLC_19600 or (AAFOLC_05110 and AAFOLC_19600) or (AAFOLC_06860 and AAFOLC_19600) or (AAFOLC_18240 and AAFOLC_19600)
   KEGG R02025; MetaNetX MNXR101484, MNXR145591

8. Methionine oxidation 2 (spontaneous)
   Hydrogen peroxide + L-Methionine → H2O + L-methionine-R-sulfoxide  (cytosol)
   Genes: none (spontaneous)
   MetaNetX MNXR138590

9. L-methionine-R-sulfoxide reductase, EC 1.8.4.14
   L-methionine-R-sulfoxide + Reduced thioredoxin → H2O + L-Methionine + Oxidized thioredoxin  (cytosol)
   Genes: AAFOLC_05110 or AAFOLC_06860 or AAFOLC_18240 or AAFOLC_21450 or (AAFOLC_05110 and AAFOLC_19600) or (AAFOLC_06860 and AAFOLC_19600) or (AAFOLC_06860 and AAFOLC_21450) or (AAFOLC_18240 and AAFOLC_19600) or (AAFOLC_18240 and AAFOLC_21450)
   KEGG R07608; MetaNetX MNXR138594, MNXR151715

10. MS_1, EC 2.1.1.10, 2.1.1.14
   L-Homocysteine + 5 Methyltetrahydropteroyltri L glutamate C25H36N8O12 ⇌ Tetrahydropteroyltri L glutamate C24H34N8O12 + L-Methionine  (cytosol)
   Genes: AAFOLC_15865
   Rhea 21822, 21197; MetaNetX MNXR100577, MNXR101555

11. Methionine synthase, EC 2.1.1.13
   5-Methyltetrahydrofolate + L-Homocysteine → H+ + L-Methionine + 5,6,7,8-Tetrahydrofolate  (cytosol)
   Genes: AAFOLC_05695
   Rhea 11172, 11173; KEGG R00946; MetaNetX MNXR101481, MNXR145582

12. O-succinylhomoserine lyase (H2S), EC 2.5.1.-, 2.5.1.48
   Hydrogen sulfide + O-Succinyl-L-homoserine ⇌ H+ + L-Homocysteine + Succinate  (cytosol)
   Genes: AAFOLC_15335 or AAFOLC_21195
   Rhea 27826, 27827; KEGG R01288; MetaNetX MNXR104382

13. O-succinylhomoserine lyase (L-cysteine), EC 2.5.1.48
   L-Cysteine + O-Succinyl-L-homoserine → L-Cystathionine + H+ + Succinate  (cytosol)
   Genes: AAFOLC_15335
   Rhea 20397, 20398; KEGG R03260; MetaNetX MNXR104380

14. Cystathionine b-lyase, EC 4.4.1.8
   L-Cystathionine + H2O → L-Homocysteine + Ammonium + Pyruvate  (cytosol)
   Genes: AAFOLC_12980
   Rhea 13965, 13966; KEGG R01286; MetaNetX MNXR96469, MNXR97018

Subsystem: Methionine Metabolism